One subsystem of Nostoc_punctiforme_PCC_73102_net_KBase_model (jackmeersman/ComputationalBiologyResearch), a genome-scale metabolic model of Nostoc punctiforme PCC 73102: 3 reactions and 4 genes.
The model file names no subsystems; reactions are grouped by the subsystem or pathway that their identifiers have in BiGG, VMH, KEGG or MetaCyc, so a group may be only a fragment of its pathway.

- D-Mucic acid → H2O + 5-Dehydro-4-deoxy-D-glucarate in the cytosol_0. galactarate hydro lyase 5 dehydro 4 deoxy D glucarate forming (EC 4.2.1.42), encoded by kb|g.27055.CDS.4521.
- O2 + L-Inositol → H2O + H+ + Glucuronate in the cytosol_0. myo-Inositol:oxygen oxidoreductase (EC 1.13.99.1), encoded by kb|g.27055.CDS.5701.
- 2-Dehydro-3-deoxy-L-pentonate → H2O + 2,5-Dioxopentanoate in the cytosol_0. 2-Dehydro-3-deoxy-L-arabinonate hydro-lyase (EC 4.2.1.141, 4.2.1.43), encoded by kb|g.27055.CDS.274 or kb|g.27055.CDS.3714.

Genes: kb|g.27055.CDS.4521, kb|g.27055.CDS.5701, kb|g.27055.CDS.274, kb|g.27055.CDS.3714

Subsystem: Ascorbate and aldarate metabolism